A KEGG organism pathway
Organism: Haloterrigena alkaliphila (Prokaryotes > Archaea > Methanobacteriota > Haloterrigena) (part 5 of 6)
Projected from a reference pathway through KEGG orthologs, so not all of it need apply to this organism.

Further reactions:
* L-Glutamate + L-Cysteine <=> gamma-L-Glutamyl-L-cysteine. ATP + L-Glutamate + L-Cysteine <=> ADP + Orthophosphate + gamma-L-Glutamyl-L-cysteine (R00894, EC 6.3.2.2). Catalysed by glutamate---cysteine ligase / carboxylate-amine ligase: J0X25_17045.
* 1D-myo-Inositol 3-phosphate <=> myo-Inositol. 1D-myo-Inositol 3-phosphate + H2O <=> myo-Inositol + Orthophosphate (R01187, EC 3.1.3.25). Catalysed by myo-inositol-1(or 4)-monophosphatase: J0X25_16990, J0X25_19480.
* N4-Acetylaminobutanal <=> 4-Acetamidobutanoate. N4-Acetylaminobutanal + NAD+ + H2O <=> 4-Acetamidobutanoate + NADH + H+ (R05050, EC 1.2.1.3). Catalysed by aldehyde dehydrogenase (NAD+): J0X25_02495, J0X25_04470, J0X25_12690, J0X25_16275.
* (S)-Malate <=> Pyruvate + CO2. (S)-Malate + NADP+ <=> Pyruvate + CO2 + NADPH + H+ (R00216, EC 1.1.1.40). Catalysed by malate dehydrogenase (oxaloacetate-decarboxylating)(NADP+): J0X25_00400, J0X25_17165.
* 3'-Phosphoadenylyl sulfate <=> Sulfite. Thioredoxin + 3'-Phosphoadenylyl sulfate <=> Thioredoxin disulfide + Sulfite + Adenosine 3',5'-bisphosphate (R02021, EC 1.8.4.8). Catalysed by phosphoadenosine phosphosulfate reductase: J0X25_16330.
* UDP-alpha-D-galactose <=> UDP-glucose. UDP-glucose <=> UDP-alpha-D-galactose (R00291, EC 5.1.3.2). Catalysed by UDP-glucose 4-epimerase: J0X25_02780, J0X25_12610, J0X25_20520.
* 2,5-Dioxopentanoate <=> 2-Oxoglutarate. 2,5-Dioxopentanoate + NADP+ + H2O <=> 2-Oxoglutarate + NADPH + H+ (R00264, EC 1.2.1.3). Catalysed by aldehyde dehydrogenase (NAD+): J0X25_02495, J0X25_04470, J0X25_12690, J0X25_16275.
* L-Proline <=> (S)-1-Pyrroline-5-carboxylate. L-Proline + Quinone <=> (S)-1-Pyrroline-5-carboxylate + Hydroquinone (R01253, EC 1.5.5.2). Catalysed by proline dehydrogenase: J0X25_01275.
* GMP <=> Guanosine. GMP + H2O <=> Guanosine + Orthophosphate (R01227, EC 3.1.3.5). Catalysed by 5'/3'-nucleotidase: surE.
* Ectoine <=> N(alpha)-Acetyl-L-2,4-diaminobutyrate. Ectoine + H2O <=> N(alpha)-Acetyl-L-2,4-diaminobutyrate (R09800, EC 3.5.4.44). Catalysed by ectoine hydrolase: J0X25_01335.
* alpha-D-Glucose 6-phosphate <=> D-Glucose 1-phosphate. D-Glucose 1-phosphate <=> alpha-D-Glucose 6-phosphate (R00959, EC 5.4.2.2). Catalysed by phosphomannomutase / phosphoglucomutase: glmM.
* Benzyl alcohol <=> Benzaldehyde. Benzyl alcohol + NAD+ <=> Benzaldehyde + NADH + H+ (R01763, EC 1.1.1.90). Catalysed by aryl-alcohol dehydrogenase: J0X25_04070.
* Phosphatidylserine <=> Phosphatidylethanolamine. Phosphatidylserine <=> Phosphatidylethanolamine + CO2 (R02055, EC 4.1.1.65). Catalysed by phosphatidylserine decarboxylase: J0X25_20840.
* Dihydrolipoylprotein <=> Enzyme N6-(dihydrolipoyl)lysine. Dihydrolipoylprotein + Lipoyl-carrier protein E2 <=> Glycine cleavage system H + Enzyme N6-(dihydrolipoyl)lysine (R12432, EC 2.3.1.204). Catalysed by lipoyl-[GcvH]:protein N-lipoyltransferase: J0X25_08470.
* L-Arogenate <=> L-Phenylalanine. L-Arogenate <=> L-Phenylalanine + H2O + CO2 (R00691, EC 4.2.1.51). Catalysed by prephenate dehydratase: pheA.
* Nitrate <=> Nitrite. Nitrate + Hydroquinone <=> Nitrite + Quinone + H2O (R09497, EC 1.7.5.1). Catalysed by nitrate reductase / nitrite oxidoreductase, alpha subunit: J0X25_15110; nitrate reductase / nitrite oxidoreductase, beta subunit: J0X25_15105.
* D-Glucose 1-phosphate <=> D-Glucose 6-phosphate (R08639, EC 5.4.2.2). Catalysed by phosphomannomutase / phosphoglucomutase: glmM.
* UDP-N-acetyl-alpha-D-glucosamine <=> UDP-N-acetyl-D-mannosamine (R00420, EC 5.1.3.14). Catalysed by UDP-N-acetylglucosamine 2-epimerase (non-hydrolysing): wecB (J0X25_07315).
* Hexadecanoic acid <=> Palmitoyl-CoA. ATP + Hexadecanoic acid + CoA <=> AMP + Palmitoyl-CoA + Diphosphate (R01280, EC 6.2.1.3). Catalysed by long-chain-fatty-acid---CoA ligase: J0X25_02560, J0X25_02895, J0X25_08420, J0X25_09910, J0X25_11895, J0X25_14855, J0X25_17040, J0X25_18195, J0X25_18230, J0X25_18630, J0X25_19155.
* Ubiquinone + NADH + H+ => Ubiquinol + NAD+. Ubiquinone + NADH + H+ + 4 H+ <=> Ubiquinol + NAD+ + 4 H+ (R11945, EC 7.1.1.2). Catalysed by NADH-quinone oxidoreductase subunit A: J0X25_12985; NADH-quinone oxidoreductase subunit B: J0X25_12990; NADH-quinone oxidoreductase subunit F: J0X25_12125; NADH-quinone oxidoreductase subunit H: J0X25_13000; NADH-quinone oxidoreductase subunit I: J0X25_13005; NADH-quinone oxidoreductase subunit J: J0X25_13010, J0X25_13015; NADH-quinone oxidoreductase subunit K: nuoK (J0X25_13020); NADH-quinone oxidoreductase subunit L: nuoL (J0X25_13025); NADH-quinone oxidoreductase subunit M: J0X25_13030; NADH-quinone oxidoreductase subunit C/D: J0X25_03145, J0X25_03530, J0X25_12995.
* D-Ribose 5-phosphate <=> 5-Phospho-alpha-D-ribose 1-diphosphate. ATP + D-Ribose 5-phosphate <=> AMP + 5-Phospho-alpha-D-ribose 1-diphosphate (R01049, EC 2.7.6.1). Catalysed by ribose-phosphate pyrophosphokinase: J0X25_06945.
* D-Ribose 5-phosphate + D-Glyceraldehyde 3-phosphate + L-Glutamine <=> Pyridoxal phosphate. D-Ribose 5-phosphate + D-Glyceraldehyde 3-phosphate + L-Glutamine <=> Pyridoxal phosphate + L-Glutamate + 3 H2O + Orthophosphate (R10089, EC 4.3.3.6). Catalysed by pyridoxal 5'-phosphate synthase pdxS subunit: pdxS (J0X25_04170), pdxS (J0X25_19425); pyridoxal 5'-phosphate synthase pdxT subunit: pdxT (J0X25_05450).
* 2-Oxoadipate <=> Glutaryl-CoA. 2-Oxoadipate + CoA + NAD+ <=> Glutaryl-CoA + CO2 + NADH + H+ (R01933, EC 1.2.1.-). Catalysed by dihydrolipoyl dehydrogenase: lpdA.
* 3-Oxostearoyl-[acp] <=> (3R)-3-Hydroxyoctadecanoyl-[acyl-carrier protein]. 3-Oxostearoyl-[acp] + NADPH + H+ <=> (3R)-3-Hydroxyoctadecanoyl-[acyl-carrier protein] + NADP+ (R07763, EC 1.1.1.100). Catalysed by 3-oxoacyl-[acyl-carrier protein] reductase: fabG, J0X25_02565, J0X25_02725, J0X25_03020, J0X25_04405, J0X25_12055, J0X25_18190.
* Octanoic acid <=> [Lipoyl-carrier protein E2]-N6-octanoyl-L-lysine. ATP + Octanoic acid + Lipoyl-carrier protein E2 <=> [Lipoyl-carrier protein E2]-N6-octanoyl-L-lysine + AMP + Diphosphate (R12429, EC 6.3.1.20). Catalysed by lipoate---protein ligase: J0X25_02210.
* Retinol <=> Retinal. Retinol + NAD+ <=> Retinal + NADH + H+ (R02124, EC 1.1.1.1). Catalysed by alcohol dehydrogenase: J0X25_01125, J0X25_02490, J0X25_07470, J0X25_18305.
* Acetoacetyl-CoA <=> (S)-3-Hydroxybutanoyl-CoA. (S)-3-Hydroxybutanoyl-CoA + NADP+ <=> Acetoacetyl-CoA + NADPH + H+ (R01976, EC 1.1.1.157). Catalysed by 3-hydroxybutyryl-CoA dehydrogenase: J0X25_09925, J0X25_12800, J0X25_18985.
* (R)-3-Hydroxybutanoyl-CoA <=> Poly-beta-hydroxybutyrate. n (R)-3-Hydroxybutanoyl-CoA <=> Poly-beta-hydroxybutyrate + n CoA (R04254, EC 2.3.1.304). Catalysed by poly[(R)-3-hydroxyalkanoate] polymerase subunit PhaC: phaC (J0X25_00505); poly[(R)-3-hydroxyalkanoate] polymerase subunit PhaE: J0X25_00500, J0X25_09275.
* 3-Oxopropanoate <=> beta-Alanine. beta-Alanine + 2-Oxoglutarate <=> 3-Oxopropanoate + L-Glutamate (R00908, EC 2.6.1.19). Catalysed by 4-aminobutyrate aminotransferase: J0X25_01305, J0X25_15240.
* Propanoyl-CoA <=> 2-Methylacetoacetyl-CoA. Propanoyl-CoA + Acetyl-CoA <=> CoA + 2-Methylacetoacetyl-CoA (R00927, EC 2.3.1.16). Catalysed by acetyl-CoA acyltransferase: J0X25_18220, J0X25_08455, J0X25_09920, J0X25_14050, J0X25_19055.
* L-Glutamate <=> L-Glutamine. L-Glutamine + H2O <=> L-Glutamate + Ammonia (R00256, EC 3.5.1.2, 6.3.5.5). Catalysed by carbamoyl-phosphate synthase large subunit: carB; carbamoyl-phosphate synthase small subunit: carA; phosphoribosylformylglycinamidine synthase subunit PurQ / glutaminase: purQ.
* 2-Oxoglutarate <=> L-Glutamate. L-Glutamate + NAD+ + H2O <=> 2-Oxoglutarate + Ammonia + NADH + H+ (R00243, EC 1.4.1.3). Catalysed by glutamate dehydrogenase (NAD(P)+): J0X25_02235, J0X25_12730, J0X25_12745.
* (4R)-4-Hydroxy-2-oxoglutarate <=> L-erythro-4-Hydroxyglutamate. L-erythro-4-Hydroxyglutamate + 2-Oxoglutarate <=> (4R)-4-Hydroxy-2-oxoglutarate + L-Glutamate (R05052, EC 2.6.1.1). Catalysed by aspartate aminotransferase: J0X25_12965, J0X25_16720.
* L-Serine + Glyoxylate <=> Glycine + Hydroxypyruvate. L-Serine + Pyruvate <=> Hydroxypyruvate + L-Alanine (R00585, EC 2.6.1.51). Catalysed by alanine-glyoxylate transaminase / serine-glyoxylate transaminase / serine-pyruvate transaminase: J0X25_16015.
* Glycine <=> L-Threonine. L-Threonine <=> Glycine + Acetaldehyde (R00751, EC 4.1.2.48). Catalysed by threonine aldolase: J0X25_07820.
* (S)-Lactate <=> Acetate. (S)-Lactate + Oxygen <=> Acetate + CO2 + H2O (R00319, EC 1.13.12.4). Catalysed by lactate 2-monooxygenase: J0X25_01180.
* Acetate <=> Acetyl-CoA. ATP + Acetate + CoA <=> ADP + Acetyl-CoA + Orthophosphate (R00229, EC 6.2.1.13). Catalysed by acetate---CoA ligase (ADP-forming) subunit alpha: J0X25_09625, J0X25_09845; acetate---CoA ligase (ADP-forming) subunit beta: J0X25_09630; acetate---CoA ligase (ADP-forming): J0X25_14900.
* Acetate <=> Acetyl adenylate. ATP + Acetate <=> Diphosphate + Acetyl adenylate (R00316, EC 6.2.1.1). Catalysed by acetyl-CoA synthetase: J0X25_02675, acs, J0X25_13495, J0X25_16560, J0X25_19045, J0X25_19050.
* Acetyl adenylate <=> Acetyl-CoA. Acetyl adenylate + CoA <=> AMP + Acetyl-CoA (R00236, EC 6.2.1.1). Catalysed by acetyl-CoA synthetase: J0X25_02675, acs, J0X25_13495, J0X25_16560, J0X25_19045, J0X25_19050.
* Acetaldehyde <=> Acetate. Acetaldehyde + NAD+ + H2O <=> Acetate + NADH + H+ (R00710, EC 1.2.1.3). Catalysed by aldehyde dehydrogenase (NAD+): J0X25_02495, J0X25_04470, J0X25_12690, J0X25_16275.
* alpha-D-Ribose 1,2-cyclic phosphate 5-phosphate <=> D-Ribose 1,5-bisphosphate. alpha-D-Ribose 1,2-cyclic phosphate 5-phosphate + H2O <=> D-Ribose 1,5-bisphosphate (R10205, EC 3.1.4.55). Catalysed by phosphoribosyl 1,2-cyclic phosphate phosphodiesterase: J0X25_04885.
* Pyruvate <=> (R)-Lactate. (R)-Lactate + 2 Ferricytochrome c <=> Pyruvate + 2 Ferrocytochrome c + 2 H+ (R00197, EC 1.1.2.4). Catalysed by D-lactate dehydrogenase (cytochrome): J0X25_16690.
* Acetyl phosphate <=> Acetate. Acetyl phosphate + H2O <=> Acetate + Orthophosphate (R00317, EC 3.6.1.7). Catalysed by acylphosphatase: J0X25_00540.
* Pyruvate <=> L-Cysteine. L-Cysteine + H2O <=> Hydrogen sulfide + Pyruvate + Ammonia (R00782, EC 4.4.1.1). Catalysed by cystathionine gamma-lyase: J0X25_00885.
* L-Cystine <=> Thiocysteine. L-Cystine + H2O <=> Pyruvate + Ammonia + Thiocysteine (R02408, EC 4.4.1.1). Catalysed by cystathionine gamma-lyase: J0X25_00885.
* L-Cysteate <=> 3-Sulfopyruvate. L-Cysteate + 2-Oxoglutarate <=> 3-Sulfopyruvate + L-Glutamate (R02433, EC 2.6.1.1). Catalysed by aspartate aminotransferase: J0X25_12965, J0X25_16720.
* Pyruvate <=> Mercaptopyruvate. Mercaptopyruvate + Thioredoxin <=> Hydrogen sulfide + Pyruvate + Thioredoxin disulfide (R03105, EC 2.8.1.2). Catalysed by thiosulfate/3-mercaptopyruvate sulfurtransferase: J0X25_07710, J0X25_07715.
* 3-Sulfinylpyruvate <=> 3-Sulfino-L-alanine. 3-Sulfino-L-alanine + 2-Oxoglutarate <=> 3-Sulfinylpyruvate + L-Glutamate (R02619, EC 2.6.1.1). Catalysed by aspartate aminotransferase: J0X25_12965, J0X25_16720.
* L-Cysteine + [Enzyme]-cysteine <=> [Enzyme]-S-sulfanylcysteine. [Enzyme]-cysteine + L-Cysteine <=> [Enzyme]-S-sulfanylcysteine + L-Alanine (R07460, EC 2.8.1.7). Catalysed by cysteine desulfurase: J0X25_09170.
* Mercaptopyruvate <=> L-Cysteine. L-Cysteine + 2-Oxoglutarate <=> Mercaptopyruvate + Glutamate (R00896, EC 2.6.1.1). Catalysed by aspartate aminotransferase: J0X25_12965, J0X25_16720.
* Phosphoenolpyruvate <=> Pyruvate. Nucleoside triphosphate + Pyruvate <=> NDP + Phosphoenolpyruvate (R02320, EC 2.7.1.40). Catalysed by pyruvate kinase: pyk.
* Phosphoenolpyruvate <=> Enolpyruvoyl-2-diphospho-5'-guanosine. Phosphoenolpyruvate + GTP <=> Enolpyruvoyl-2-diphospho-5'-guanosine + Diphosphate (R12646, EC 2.7.7.105). Catalysed by 2-phospho-L-lactate/phosphoenolpyruvate guanylyltransferase: cofC.
* Enolpyruvoyl-2-diphospho-5'-guanosine <=> Dehydro coenzyme F420-0. Enolpyruvoyl-2-diphospho-5'-guanosine + 7,8-Didemethyl-8-hydroxy-5-deazariboflavin <=> GMP + Dehydro coenzyme F420-0 (R12648, EC 2.7.8.28). Catalysed by LPPG:FO 2-phospho-L-lactate transferase: cofD.
* Oxaloacetate <=> L-Aspartate. L-Aspartate + H2O + Oxygen <=> Oxaloacetate + Ammonia + Hydrogen peroxide (R00357, EC 1.4.3.16). Catalysed by L-aspartate oxidase: J0X25_10035.
* L-Threonine O-3-phosphate <=> D-1-Aminopropan-2-ol O-phosphate. L-Threonine O-3-phosphate <=> D-1-Aminopropan-2-ol O-phosphate + CO2 (R06530, EC 4.1.1.81). Catalysed by threonine-phosphate decarboxylase: J0X25_02370.
* 2-Oxoglutarate <=> Succinyl-CoA. 2-Oxoglutarate + CoA + NAD+ <=> Succinyl-CoA + CO2 + NADH + H+ (R08549, EC 1.2.1.105). Catalysed by dihydrolipoyl dehydrogenase: lpdA.
* D-Glutamate <=> D-Glutamine. D-Glutamine + H2O <=> D-Glutamate + Ammonia (R01579, EC 3.5.1.2). Catalysed by phosphoribosylformylglycinamidine synthase subunit PurQ / glutaminase: purQ.
* trans,trans-Farnesyl diphosphate <=> Squalene. 2 trans,trans-Farnesyl diphosphate + NADPH + H+ <=> Squalene + 2 Diphosphate + NADP+ (R06223, EC 2.5.1.21). Catalysed by farnesyl-diphosphate farnesyltransferase: J0X25_12810.
* 5'-Methylthioadenosine <=> 5'-S-Methyl-5'-thioinosine. 5'-Methylthioadenosine + H2O <=> 5'-S-Methyl-5'-thioinosine + Ammonia (R09660, EC 3.5.4.31). Catalysed by 5-methylthioadenosine/S-adenosylhomocysteine deaminase: J0X25_07235, J0X25_17765, J0X25_19315.
* 2-Hydroxy-6-oxoocta-2,4,7-trienoate <=> 3-Vinylcatechol. 3-Vinylcatechol + Oxygen <=> 2-Hydroxy-6-oxoocta-2,4,7-trienoate (R05404, EC 1.13.11.2). Catalysed by catechol 2,3-dioxygenase: J0X25_05445.
* 2-Methylpropanoyl-CoA <=> 2-Methylprop-2-enoyl-CoA. 2-Methylpropanoyl-CoA + Acceptor <=> 2-Methylprop-2-enoyl-CoA + Reduced acceptor (R02661, EC 1.3.8.7). Catalysed by acyl-CoA dehydrogenase: J0X25_02715, J0X25_06645, J0X25_11775, J0X25_18115, J0X25_18225, J0X25_18970, J0X25_19030, J0X25_19040, J0X25_19115.
* (S)-Methylmalonate semialdehyde <=> Methylmalonate. (S)-Methylmalonate semialdehyde + NAD+ + H2O <=> Methylmalonate + NADH + H+ (R03869, EC 1.2.1.3). Catalysed by aldehyde dehydrogenase (NAD+): J0X25_02495, J0X25_04470, J0X25_12690, J0X25_16275.
* 2-Phenylacetamide <=> Phenylacetic acid. 2-Phenylacetamide + H2O <=> Phenylacetic acid + Ammonia (R02540, EC 3.5.1.4). Catalysed by amidase: J0X25_03870, J0X25_19585.
* 2,5-Dihydroxybenzoate <=> Maleylpyruvate. 2,5-Dihydroxybenzoate + Oxygen <=> Maleylpyruvate (R02656, EC 1.13.11.4). Catalysed by gentisate 1,2-dioxygenase: J0X25_09640.
* L-Phenylalanine <=> 2-Phenylacetamide. L-Phenylalanine + Oxygen <=> 2-Phenylacetamide + CO2 (R00698, EC 1.11.1.21). Catalysed by catalase-peroxidase: katG (J0X25_11695).
* 4-Coumaryl alcohol <=> p-Hydroxyphenyl lignin (R04007, EC 1.11.1.21). Catalysed by catalase-peroxidase: katG.
* Coniferyl alcohol <=> Guaiacyl lignin (R02596, EC 1.11.1.21). Catalysed by catalase-peroxidase: katG.
* Sinapyl alcohol <=> Syringyl lignin (R03919, EC 1.11.1.21). Catalysed by catalase-peroxidase: katG.
* Itaconate <=> Itaconyl-CoA. ATP + Itaconate + CoA <=> ADP + Orthophosphate + Itaconyl-CoA (R02404, EC 6.2.1.5). Catalysed by succinyl-CoA synthetase alpha subunit: sucD; succinyl-CoA synthetase beta subunit: sucC.
* Glycerone phosphate <=> Methylglyoxal. Glycerone phosphate <=> Methylglyoxal + Orthophosphate (R01016, EC 4.2.3.3). Catalysed by methylglyoxal synthase: J0X25_17455.
* 6-Deoxy-5-ketofructose 1-phosphate <=> 2-Amino-3,7-dideoxy-D-threo-hept-6-ulosonic acid. L-Aspartate 4-semialdehyde + 6-Deoxy-5-ketofructose 1-phosphate <=> 2-Amino-3,7-dideoxy-D-threo-hept-6-ulosonic acid + Hydroxypyruvaldehyde phosphate (R08568, EC 2.2.1.10). Catalysed by fructose-bisphosphate aldolase / 2-amino-3,7-dideoxy-D-threo-hept-6-ulosonate synthase: J0X25_11090.
* 2-Amino-3,7-dideoxy-D-threo-hept-6-ulosonic acid <=> 3-Dehydroquinate. 2-Amino-3,7-dideoxy-D-threo-hept-6-ulosonic acid + H2O + NAD+ <=> 3-Dehydroquinate + Ammonia + NADH + H+ (R08569, EC 1.4.1.24). Catalysed by 3-dehydroquinate synthase II: J0X25_11125.
* GDP <=> GTP. GTP + Pyruvate <=> GDP + Phosphoenolpyruvate (R00430, EC 2.7.1.40). Catalysed by pyruvate kinase: pyk.
* GTP <=> 3',5'-Cyclic GMP. GTP <=> 3',5'-Cyclic GMP + Diphosphate (R00434, EC 4.6.1.1). Catalysed by adenylate cyclase, class 2: cyaB (J0X25_15040).
* Xanthosine 5'-phosphate <=> Xanthosine. Xanthosine 5'-phosphate + H2O <=> Xanthosine + Orthophosphate (R02719, EC 3.1.3.5). Catalysed by 5'/3'-nucleotidase: surE.
* dGTP <=> dGMP. dGTP + H2O <=> dGMP + Diphosphate (R01855, EC 3.6.1.-). Catalysed by XTP/dITP diphosphohydrolase: J0X25_03155.
* Deoxyguanosine <=> dGMP. dGMP + H2O <=> Deoxyguanosine + Orthophosphate (R01968, EC 3.1.3.5). Catalysed by 5'/3'-nucleotidase: surE.
* GTP <=> 2-Amino-5-formylamino-6-(5-phospho-D-ribosylamino)pyrimidin-4(3H)-one. GTP + 3 H2O <=> 2-Amino-5-formylamino-6-(5-phospho-D-ribosylamino)pyrimidin-4(3H)-one + 2 Orthophosphate (R07306, EC 3.5.4.29). Catalysed by GTP cyclohydrolase IIa: J0X25_14815.
* GTP <=> 7,8-Dihydroneopterin 2',3'-cyclic phosphate. GTP + H2O <=> 7,8-Dihydroneopterin 2',3'-cyclic phosphate + Formate + Diphosphate (R10348, EC 3.5.4.39). Catalysed by GTP cyclohydrolase IV: mptA (J0X25_09020).
* Dihydrofolate <=> Folate. Dihydrofolate + NAD+ <=> Folate + NADH + H+ (R02235, EC 1.5.1.3). Catalysed by dihydrofolate reductase: J0X25_15190.
* Folate <=> Tetrahydrofolate. Tetrahydrofolate + 2 NAD+ <=> Folate + 2 NADH + 2 H+ (R00937, EC 1.5.1.3). Catalysed by dihydrofolate reductase: J0X25_15190.
* Tetrahydrofolate <=> 10-Formyltetrahydrofolate. 10-Formyltetrahydrofolate + H2O <=> Formate + Tetrahydrofolate (R00944, EC 3.5.1.10). Catalysed by formyltetrahydrofolate deformylase: J0X25_10585.
* Folinic acid <=> 5,10-Methenyltetrahydrofolate. ATP + Folinic acid + H+ <=> ADP + Orthophosphate + 5,10-Methenyltetrahydrofolate (R02301, EC 6.3.3.2). Catalysed by 5-formyltetrahydrofolate cyclo-ligase: J0X25_11010.
* Tetrahydrofolate <=> 5,10-Methenyltetrahydrofolate. 5'-Phosphoribosylglycinamide + 5,10-Methenyltetrahydrofolate + H2O <=> 5'-Phosphoribosyl-N-formylglycinamide + Tetrahydrofolate (R04326, EC 2.1.2.2). Catalysed by phosphoribosylglycinamide/phosphoribosylaminoimidazolecarboxamide formyltransferase: purH.
* Folate <=> Tetrahydrofolate. Tetrahydrofolate + 2 NADP+ <=> Folate + 2 NADPH + 2 H+ (R00940, EC 1.5.1.3). Catalysed by dihydrofolate reductase: J0X25_15190.
* Dihydrofolate <=> Folate. Dihydrofolate + NADP+ <=> Folate + NADPH + H+ (R02236, EC 1.5.1.3). Catalysed by dihydrofolate reductase: J0X25_15190.
* L-Methionine <=> Methanethiol. O-Acetyl-L-homoserine + Methanethiol <=> L-Methionine + Acetate (R00651, EC 2.5.1.49). Catalysed by O-acetylhomoserine (thiol)-lyase: J0X25_06855, J0X25_10450.
* Methanethiol <=> Hydrogen sulfide. Methanethiol + Oxygen + H2O <=> Hydrogen sulfide + Formaldehyde + Hydrogen peroxide (R01851, EC 1.8.3.4). Catalysed by methanethiol oxidase: J0X25_06115.
* Thiosulfate <=> Sulfite. Thiosulfate + Cyanide ion <=> Sulfite + Thiocyanate (R01931, EC 2.8.1.1). Catalysed by thiosulfate/3-mercaptopyruvate sulfurtransferase: J0X25_07710, J0X25_07715.
* Adenylyl sulfate <=> P1,P4-Bis(5'-adenosyl)tetraphosphate. Adenylyl sulfate + ATP <=> Sulfate + P1,P4-Bis(5'-adenosyl)tetraphosphate (R01618, EC 2.7.7.53). Catalysed by ATP adenylyltransferase: J0X25_10150.
* AMP <=> Adenine. AMP + Diphosphate <=> Adenine + 5-Phospho-alpha-D-ribose 1-diphosphate (R00190, EC 2.4.2.7). Catalysed by adenine phosphoribosyltransferase: J0X25_00285, J0X25_11510, J0X25_16840.
* P1,P4-Bis(5'-adenosyl)tetraphosphate <=> ADP. ADP + ATP <=> Orthophosphate + P1,P4-Bis(5'-adenosyl)tetraphosphate (R00126, EC 2.7.7.53). Catalysed by ATP adenylyltransferase: J0X25_10150.
* ATP <=> 3',5'-Cyclic AMP. ATP <=> 3',5'-Cyclic AMP + Diphosphate (R00089, EC 4.6.1.1). Catalysed by adenylate cyclase, class 2: cyaB.
* dATP <=> dADP. dATP + Pyruvate <=> dADP + Phosphoenolpyruvate (R01138, EC 2.7.1.40). Catalysed by pyruvate kinase: pyk.
* dADP <=> dAMP. ATP + dAMP <=> ADP + dADP (R01547, EC 2.7.4.3). Catalysed by adenylate kinase: J0X25_17735; adenylate kinase: J0X25_16215.
* dAMP <=> Deoxyadenosine. dAMP + H2O <=> Deoxyadenosine + Orthophosphate (R02088, EC 3.1.3.5). Catalysed by 5'/3'-nucleotidase: surE.
* Methanethiol <=> 2-(Methylthio)ethanesulfonate. Methanethiol + Coenzyme M <=> 2-(Methylthio)ethanesulfonate + Hydrogen sulfide (R09997, EC 2.1.1.251). Catalysed by methylthiol:coenzyme M methyltransferase: J0X25_19555.
* Cob(I)yrinate a,c diamide <=> Adenosyl cobyrinate a,c diamide. Cob(I)yrinate a,c diamide + ATP <=> Adenosyl cobyrinate a,c diamide + Triphosphate (R05220, EC 2.5.1.17). Catalysed by cob(I)alamin adenosyltransferase: J0X25_18050; cob(I)alamin adenosyltransferase: J0X25_20710.
* 1-(5'-Phosphoribosyl)-5-amino-4-imidazolecarboxamide <=> 5-Amino-4-imidazolecarboxyamide. 1-(5'-Phosphoribosyl)-5-amino-4-imidazolecarboxamide + Diphosphate <=> 5-Amino-4-imidazolecarboxyamide + 5-Phospho-alpha-D-ribose 1-diphosphate (R04378, EC 2.4.2.7). Catalysed by adenine phosphoribosyltransferase: J0X25_00285, J0X25_11510, J0X25_16840.
* Hypoxanthine <=> Adenine. Adenine + H2O <=> Hypoxanthine + Ammonia (R01244, EC 3.5.4.2). Catalysed by adenine deaminase: J0X25_18055, ade (J0X25_19365).
* 3-Methyl-2-oxobutanoic acid <=> L-Valine. L-Valine + H2O + NAD+ <=> 3-Methyl-2-oxobutanoic acid + Ammonia + NADH + H+ (R01434, EC 1.4.1.9). Catalysed by leucine dehydrogenase: J0X25_15000.
* 2-Oxobutanoate <=> Propanoyl-CoA. 2 Oxidized ferredoxin + 2-Oxobutanoate + CoA <=> 2 Reduced ferredoxin + Propanoyl-CoA + CO2 + 2 H+ (R01199, EC 1.2.7.1). Catalysed by pyruvate ferredoxin oxidoreductase alpha subunit: J0X25_14075; pyruvate ferredoxin oxidoreductase beta subunit: J0X25_14080.
* (S)-3-Methyl-2-oxopentanoic acid <=> L-Isoleucine. L-Isoleucine + NAD+ + H2O <=> (S)-3-Methyl-2-oxopentanoic acid + Ammonia + NADH + H+ (R02196, EC 1.4.1.9). Catalysed by leucine dehydrogenase: J0X25_15000.
* D-Fructose <=> D-Fructose 6-phosphate. ATP + D-Fructose <=> ADP + D-Fructose 6-phosphate (R00760, EC 2.7.1.4). Catalysed by fructokinase: J0X25_14935.
* D-Fructose 1-phosphate <=> Glycerone phosphate. D-Fructose 1-phosphate <=> Glycerone phosphate + D-Glyceraldehyde (R02568, EC 4.1.2.13). Catalysed by fructose-bisphosphate aldolase, class I: J0X25_12790; fructose-bisphosphate aldolase / 2-amino-3,7-dideoxy-D-threo-hept-6-ulosonate synthase: J0X25_11090.
* beta-D-Glucose <=> beta-D-Glucose 6-phosphate. ATP + beta-D-Glucose <=> ADP + beta-D-Glucose 6-phosphate (R01600, EC 2.7.1.2). Catalysed by glucokinase: J0X25_03035.
* alpha-D-Glucose <=> Dextrin. Dextrin + H2O <=> D-Glucose + Dextrin (R01791, EC 3.2.1.3). Catalysed by glucoamylase: J0X25_01045.
* CMP <=> Cytidine. CMP + H2O <=> Cytidine + Orthophosphate (R00511, EC 3.1.3.5). Catalysed by 5'/3'-nucleotidase: surE.
* Cytidine <=> Uridine. Cytidine + H2O <=> Uridine + Ammonia (R01878, EC 3.5.4.5). Catalysed by cytidine deaminase: cdd (J0X25_00455).
* CMP <=> Cytidine. ATP + Cytidine <=> ADP + CMP (R00513, EC 2.7.1.48). Catalysed by uridine kinase: udk (J0X25_03595).
* CMP <=> Cytidine. UTP + Cytidine <=> UDP + CMP (R00516). Catalysed by uridine kinase: udk.
* CMP <=> Cytidine. GTP + Cytidine <=> GDP + CMP (R00517, EC 2.7.1.48). Catalysed by uridine kinase: udk.
* CMP <=> Cytidine. dATP + Cytidine <=> dADP + CMP (R01548). Catalysed by uridine kinase: udk.
* CMP <=> Cytidine. dGTP + Cytidine <=> dGDP + CMP (R02091). Catalysed by uridine kinase: udk.
* CMP <=> Cytidine. dCTP + Cytidine <=> dCDP + CMP (R02371). Catalysed by uridine kinase: udk.
* CMP <=> Cytidine. dUTP + Cytidine <=> dUDP + CMP (R02372). Catalysed by uridine kinase: udk.
* CDP <=> CMP. ATP + CMP <=> ADP + CDP (R00512, EC 2.7.4.25). Catalysed by CMP/dCMP kinase: J0X25_16555, J0X25_17755.
* dCTP <=> dUTP. dCTP + H2O <=> dUTP + Ammonia (R02325, EC 3.5.4.13). Catalysed by dCTP deaminase: dcd (J0X25_14190).
* dUDP <=> dUMP. ATP + dUMP <=> ADP + dUDP (R02098, EC 2.7.4.9). Catalysed by dTMP kinase: tmk.
* (S)-5-Amino-3-oxohexanoic acid <=> L-3-Aminobutyryl-CoA. (S)-5-Amino-3-oxohexanoic acid + Acetyl-CoA <=> L-3-Aminobutyryl-CoA + Acetoacetate (R10564, EC 2.3.1.247). Catalysed by 3-keto-5-aminohexanoate cleavage enzyme: J0X25_14125.
* Cadaverine <=> 5-Aminopentanal. Cadaverine + H2O + Oxygen <=> 5-Aminopentanal + Ammonia + Hydrogen peroxide (R06740, EC 1.4.3.21). Catalysed by primary-amine oxidase: J0X25_09220.
* L-Serine <=> 5,10-Methylenetetrahydromethanopterin. L-Serine + 5,6,7,8-Tetrahydromethanopterin <=> 5,10-Methylenetetrahydromethanopterin + Glycine + H2O (R09099, EC 2.1.2.1). Catalysed by glycine hydroxymethyltransferase: J0X25_15285.
* Uroporphyrinogen I <=> Coproporphyrinogen I. Uroporphyrinogen I <=> Coproporphyrinogen I + 4 CO2 (R04972, EC 4.1.1.37). Catalysed by uroporphyrinogen decarboxylase: hemE.
* Protoporphyrin <=> Magnesium protoporphyrin. ATP + Protoporphyrin + Magnesium cation + H2O <=> ADP + Orthophosphate + Magnesium protoporphyrin + 2 H+ (R03877, EC 6.6.1.1). Catalysed by magnesium chelatase subunit D: J0X25_12100.
* Heme <=> Heme O. Heme + H2O + trans,trans-Farnesyl diphosphate <=> Heme O + Diphosphate (R07411, EC 2.5.1.141). Catalysed by heme o synthase: J0X25_12845.
* Heme O <=> Heme A. Heme O + H2O + 2 Acceptor <=> Heme A + 2 Reduced acceptor (R07412, EC 1.17.99.9). Catalysed by heme a synthase: J0X25_17060.
* alpha-D-Ribose 1-phosphate <=> D-Ribose 5-phosphate (R01057, EC 5.4.2.2, 5.4.2.7). Catalysed by phosphomannomutase / phosphoglucomutase: glmM; phosphopentomutase: J0X25_00480.
* UMP <=> Uridine. UMP + H2O <=> Uridine + Orthophosphate (R00963, EC 3.1.3.5). Catalysed by 5'/3'-nucleotidase: surE.
* UMP <=> Uracil. UMP + Diphosphate <=> Uracil + 5-Phospho-alpha-D-ribose 1-diphosphate (R00966, EC 2.4.2.9). Catalysed by uracil phosphoribosyltransferase: upp (J0X25_07100).
* UMP <=> Uridine. UTP + Uridine <=> UDP + UMP (R00967). Catalysed by uridine kinase: udk.
* UMP <=> Uridine. GTP + Uridine <=> GDP + UMP (R00968, EC 2.7.1.48). Catalysed by uridine kinase: udk.
* UMP <=> Uridine. ITP + Uridine <=> IDP + UMP (R00970). Catalysed by uridine kinase: udk.
* UMP <=> Uridine. dGTP + Uridine <=> dGDP + UMP (R01880). Catalysed by uridine kinase: udk.
* UMP <=> Uridine. dTTP + Uridine <=> dTDP + UMP (R02097). Catalysed by uridine kinase: udk.
* UMP <=> Uridine. dCTP + Uridine <=> dCDP + UMP (R02327). Catalysed by uridine kinase: udk.
* UMP <=> Uridine. dUTP + Uridine <=> dUDP + UMP (R02332). Catalysed by uridine kinase: udk.
* Riboflavin <=> FMN. CTP + Riboflavin <=> CDP + FMN (R08574, EC 2.7.1.161). Catalysed by riboflavin kinase, archaea type: J0X25_01675.
* Thiamin diphosphate <=> Thiamin triphosphate. Thiamin diphosphate + ADP <=> Thiamin triphosphate + AMP (R11319, EC 2.7.4.3). Catalysed by adenylate kinase: J0X25_17735.
* Inositol 1-phosphate <=> myo-Inositol. Inositol 1-phosphate + H2O <=> myo-Inositol + Orthophosphate (R01185, EC 3.1.3.25). Catalysed by myo-inositol-1(or 4)-monophosphatase: J0X25_16990, J0X25_19480.
* myo-Inositol <=> 2,4,6/3,5-Pentahydroxycyclohexanone. myo-Inositol + NAD+ <=> 2,4,6/3,5-Pentahydroxycyclohexanone + NADH + H+ (R01183, EC 1.1.1.18). Catalysed by myo-inositol 2-dehydrogenase / D-chiro-inositol 1-dehydrogenase: J0X25_20935.
* UDP-glucose <=> alpha,alpha'-Trehalose 6-phosphate. UDP-glucose + alpha-D-Glucose 6-phosphate <=> UDP + alpha,alpha'-Trehalose 6-phosphate (R02737, EC 2.4.1.15). Catalysed by trehalose 6-phosphate synthase: J0X25_20775.
* alpha,alpha'-Trehalose 6-phosphate <=> alpha,alpha-Trehalose. alpha,alpha'-Trehalose 6-phosphate + H2O <=> alpha,alpha-Trehalose + Orthophosphate (R02778, EC 3.1.3.12). Catalysed by trehalose 6-phosphate phosphatase: otsB (J0X25_20770).
* D-Glucuronolactone <=> D-Glucarate. D-Glucuronolactone + NAD+ + 2 H2O <=> D-Glucarate + NADH + H+ (R02957, EC 1.2.1.3). Catalysed by aldehyde dehydrogenase (NAD+): J0X25_02495, J0X25_04470, J0X25_12690, J0X25_16275.
* L-Arabinose <=> L-Arabinono-1,4-lactone. L-Arabinose + NAD+ <=> L-Arabinono-1,4-lactone + NADH + H+ (R01757, EC 1.1.1.376). Catalysed by L-arabinose 1-dehydrogenase [NAD(P)+]: J0X25_00720.
* L-Arabinose <=> L-Arabinono-1,4-lactone. L-Arabinose + NADP+ <=> L-Arabinono-1,4-lactone + NADPH + H+ (R10787, EC 1.1.1.376). Catalysed by L-arabinose 1-dehydrogenase [NAD(P)+]: J0X25_00720.
* Adenosyl cobyrinate hexaamide <=> Adenosyl cobinamide. Adenosyl cobyrinate hexaamide + (R)-1-Aminopropan-2-ol <=> Adenosyl cobinamide + H2O (R05226, EC 3.5.1.90). Catalysed by adenosylcobinamide hydrolase: J0X25_02365.
* Indole-3-acetaldehyde <=> Indole-3-acetate. Indole-3-acetaldehyde + NAD+ + H2O <=> Indole-3-acetate + NADH + H+ (R02678, EC 1.2.1.3). Catalysed by aldehyde dehydrogenase (NAD+): J0X25_02495, J0X25_04470, J0X25_12690, J0X25_16275.
* (Indol-3-yl)acetamide <=> Indole-3-acetate. (Indol-3-yl)acetamide + H2O <=> Indole-3-acetate + Ammonia (R03096, EC 3.5.1.4). Catalysed by amidase: J0X25_03870, J0X25_19585.
* 3-Hydroxyanthranilate <=> Cinnavalininate. 2 3-Hydroxyanthranilate + 4 Oxygen <=> Cinnavalininate + 2 Superoxide + 2 Hydrogen peroxide + 2 H+ (R02670, EC 1.11.1.21). Catalysed by catalase-peroxidase: katG.

The pathway described above: Metabolic pathways - Haloterrigena alkaliphila
KEGG pathway hakz01100
